One subsystem of Lactobacillus fermentum strain 90 TC-4 (Tjmoutinho/Lactobacillus), a genome-scale metabolic model of Limosilactobacillus fermentum: 16 reactions and 22 genes.
The model file names no subsystems; reactions are grouped by the subsystem or pathway that their identifiers have in BiGG, VMH, KEGG or MetaCyc, so a group may be only a fragment of its pathway.

1. ATP:L-aspartate 4-phosphotransferase, EC 2.7.2.4
   ATP + L-Aspartate <-> ADP + 4-Phospho-L-aspartate  (cytosol)
   Genes: 1613__SBML_DOT*SBML_DOT__peg_._1548 or 1613__SBML_DOT*SBML_DOT__peg_._1015

2. L-Aspartate-4-semialdehyde:NADP+ oxidoreductase (phosphorylating), EC 1.2.1.11
   NADPH + H+ + 4-Phospho-L-aspartate -> NADP + Phosphate + L-Aspartate4-semialdehyde  (cytosol)
   Genes: 1613__SBML_DOT*SBML_DOT__peg_._1555 or 1613__SBML_DOT*SBML_DOT__peg_._1555

3. L-Homoserine:NAD+ oxidoreductase, EC 1.1.1.3
   NAD + L-Homoserine <-> NADH + H+ + L-Aspartate4-semialdehyde  (cytosol)
   Genes: (1613__SBML_DOT*SBML_DOT__peg_._105 or 1613__SBML_DOT*SBML_DOT__peg_._1790) or (1613__SBML_DOT*SBML_DOT__peg_._105 or 1613__SBML_DOT*SBML_DOT__peg_._1790)

4. L-Homoserine:NADP+ oxidoreductase, EC 1.1.1.3
   NADP + L-Homoserine <-> NADPH + H+ + L-Aspartate4-semialdehyde  (cytosol)
   Genes: (1613__SBML_DOT*SBML_DOT__peg_._105 or 1613__SBML_DOT*SBML_DOT__peg_._1790) or (1613__SBML_DOT*SBML_DOT__peg_._105 or 1613__SBML_DOT*SBML_DOT__peg_._1790)

5. ATP:(R)-glycerate 3-phosphotransferase, EC 2.7.1.31
   ATP + Glycerate <-> ADP + H+ + 3-Phosphoglycerate  (cytosol)
   Genes: 1613__SBML_DOT*SBML_DOT__peg_._1848 or 1613__SBML_DOT*SBML_DOT__peg_._1647

6. 3-Phospho-D-glycerate:NAD+ 2-oxidoreductase, EC 1.1.1.95
   NAD + 3-Phosphoglycerate <-> NADH + H+ + 3-Phosphonooxypyruvate  (cytosol)
   Genes: 1613__SBML_DOT*SBML_DOT__peg_._1304 or 1613__SBML_DOT*SBML_DOT__peg_._1440 or 1613__SBML_DOT*SBML_DOT__peg_._1586

7. 3-Phosphoserine:2-oxoglutarate aminotransferase, EC 2.6.1.52
   2-Oxoglutarate + phosphoserine <-> L-Glutamate + 3-Phosphonooxypyruvate  (cytosol)
   Genes: 1613__SBML_DOT*SBML_DOT__peg_._1305

8. ATP:L-homoserine O-phosphotransferase, EC 2.7.1.39
   ATP + L-Homoserine <-> ADP + H+ + O-Phospho-L-homoserine  (cytosol)
   Genes: 1613__SBML_DOT*SBML_DOT__peg_._104

9. O-phospho-L-homoserine phosphate-lyase (adding water;L-threonine-forming), EC 4.2.3.1, 4.2.99.2
   H2O + O-Phospho-L-homoserine -> Phosphate + L-Threonine  (cytosol)
   Genes: 1613__SBML_DOT*SBML_DOT__peg_._106

10. L-Arginine:glycine amidinotransferase, EC 2.1.4.1
   Glycine + L-Arginine <-> Ornithine + Glycocyamine  (cytosol)
   Genes: 1613__SBML_DOT*SBML_DOT__peg_._671

11. rxn12191, EC 1.1.1.-, 1.1.1.1
   NADP + Choline <-> NADPH + H+ + Betaine aldehyde  (cytosol)
   Genes: 1613__SBML_DOT*SBML_DOT__peg_._1792 or 1613__SBML_DOT*SBML_DOT__peg_._1857 or 1613__SBML_DOT*SBML_DOT__peg_._206 or 1613__SBML_DOT*SBML_DOT__peg_._687

12. choline dehydrogenase, EC 1.1.1.1
   NAD + Choline <-> NADH + H+ + Betaine aldehyde  (cytosol)
   Genes: 1613__SBML_DOT*SBML_DOT__peg_._1792 or 1613__SBML_DOT*SBML_DOT__peg_._1857 or 1613__SBML_DOT*SBML_DOT__peg_._206 or 1613__SBML_DOT*SBML_DOT__peg_._687

13. L-cystathionine cysteine-lyase (deaminating; 2-oxobutanoate-forming), EC 4.4.1.1
   H2O + Cystathionine -> NH3 + L-Cysteine + 2-Oxobutyrate  (cytosol)
   Genes: 1613__SBML_DOT*SBML_DOT__peg_._1238

14. L-serine hydro-lyase (adding hydrogen sulfide, L-cysteine-forming), EC 4.2.1.22
   L-Serine + H+ + H2S <-> H2O + L-Cysteine  (cytosol)
   Genes: 1613__SBML_DOT*SBML_DOT__peg_._1239

15. 5,10-Methylenetetrahydrofolate:glycine hydroxymethyltransferase, EC 2.1.2.1
   H2O + Glycine + 5-10-Methylenetetrahydrofolate <-> L-Serine + Tetrahydrofolate  (cytosol)
   Genes: 1613__SBML_DOT*SBML_DOT__peg_._615

16. S-aminomethyldihydrolipoylprotein:(6S)-tetrahydrofolate aminomethyltransferase (ammonia-forming), EC 2.1.2.10
   Tetrahydrofolate + S-Aminomethyldihydrolipoylprotein -> NH3 + 5-10-Methylenetetrahydrofolate + Dihydrolipolprotein  (cytosol)
   Genes: 1613__SBML_DOT*SBML_DOT__peg_._13

Subsystem: Glycine, serine and threonine metabolism